39778.224 (emmamglass/PATHGENN): Carbon fixation in photosynthetic organisms
Organism: Veillonella dispar
3 reactions and 6 genes.
The model file names no subsystems; reactions are grouped by the subsystem or pathway that their identifiers have in BiGG, VMH, KEGG or MetaCyc, so a group may be only a fragment of its pathway.
Identifiers like vdn:NCTC11831_01145 are KEGG genes, often of other species, which seem to stand in for this genome's matching genes.

1. Transketolase, Putative, EC 2.2.1.1
   D-fructose-6-phosphate + Glyceraldehyde3-phosphate <=> D-Erythrose4-phosphate + D-Xylulose5-phosphate  (cytosol)
   Genes: vdn:NCTC11831_01145 or vdn:NCTC11831_01146

2. Sedoheptulose 1,7-Bisphosphate D-Glyceraldehyde-3-Phosphate-Lyase, EC 4.1.2.-, 4.1.2.13
   Glycerone-phosphate + D-Erythrose4-phosphate <=> Sedoheptulose 1,7-bisphosphate  (cytosol)
   Genes: vdn:NCTC11831_00742 or scj:SCANT_v1c09820

3. 3-phospho-D-glycerate carboxy-lyase (dimerizing), EC 4.1.1.39
   H2O + CO2 + D-Ribulose 1,5-bisphosphate <=> 2 H+ + 2 3-Phosphoglycerate  (cytosol)
   Genes: vdn:NCTC11831_00612 or plm:Plim_1373